One subsystem of Hpylori_iIT341.v1 (cnapy-org/metabolic-pathway-maps), a genome-scale metabolic model of an organism or community that the file does not name: 7 reactions.
The model file names no subsystems; reactions are grouped by the subsystem or pathway that their identifiers have in BiGG, VMH, KEGG or MetaCyc, so a group may be only a fragment of its pathway.

1. serine O-acetyltransferase, EC 2.3.1.30
   Acetyl-CoA + L-Serine <=> O-Acetyl-L-serine + Coenzyme A  (cytosol)

2. cysteine synthase, EC 2.5.1.47, 2.5.1.65
   O-Acetyl-L-serine + Hydrogen sulfide => Acetate + L-Cysteine + H+  (cytosol)

3. Sulfate adenyltransferase, EC 2.7.7.4
   ATP + GTP + H2O + Sulfate => Adenosine 5'-phosphosulfate + GDP + Phosphate + Diphosphate  (cytosol)

4. adenylyl-sulfate kinase, EC 2.7.1.25
   Adenosine 5'-phosphosulfate + ATP => ADP + H+ + 3'-Phosphoadenylyl sulfate  (cytosol)

5. phosphoadenylyl-sulfate reductase (thioredoxin), EC 1.8.4.8
   3'-Phosphoadenylyl sulfate + Reduced thioredoxin => 2 H+ + Adenosine 3',5'-bisphosphate + Sulfite + Oxidized thioredoxin  (cytosol)

6. _3',5'-bisphosphate nucleotidase, EC 3.1.3.7, 3.1.3.97
   H2O + Adenosine 3',5'-bisphosphate => AMP + Phosphate  (cytosol)

7. sulfite reductase (NADPH2), EC 1.8.1.2
   3 H2O + Hydrogen sulfide + 3 Nicotinamide adenine dinucleotide phosphate <=> 5 H+ + 3 Nicotinamide adenine dinucleotide phosphate - reduced + Sulfite  (cytosol)

Subsystem: Cysteine Metabolism